One subsystem of AGORA2 Streptococcus pneumoniae R6M2 PG, a genome-scale metabolic model of Streptococcus pneumoniae R6M2 PG, version 2.01: 3 reactions and 1 gene.

- Water + 1D-myo-inositol 1-phosphate(2-) → myo-inositol + hydrogenphosphate in the cytosol. Myo-Inositol 1-Phosphatase (EC 3.1.3.25), encoded by KQY_RS0103320.
- Water + 1D-myo-inositol 3-phosphate(2-) → myo-inositol + hydrogenphosphate in the cytosol. Myo-Inositol 3-Phosphatase (EC 3.1.3.25), encoded by KQY_RS0103320.
- Water + 1D-myo-inositol 4-phosphate(2-) → myo-inositol + hydrogenphosphate in the cytosol. Myo-Inositol 4-Phosphatase (EC 3.1.3.25), encoded by KQY_RS0103320.

Subsystem: Inositol phosphate metabolism